Pathway: RNA polymerase - Rhodopseudomonas palustris TIE-1
KEGG pathway rpt03020
Organism: Rhodopseudomonas palustris TIE-1 (Prokaryotes > Bacteria > Alphaproteobacteria > Rhodopseudomonas)
The steps and any description are KEGG's general ones. This genome's genes are matched to them by orthology.
Class: Genetic Information Processing > Transcription

## Genes
* Rpal_3687: DNA-directed RNA polymerase, beta subunit [K03043; EC 2.7.7.6]
* Rpal_3686: DNA-directed RNA polymerase, beta' subunit [K03046; EC 2.7.7.6]
* Rpal_3642: DNA-directed RNA polymerase, alpha subunit [K03040; EC 2.7.7.6]
* Rpal_2967: DNA-directed RNA polymerase, omega subunit [K03060; EC 2.7.7.6]
